# Fatty acid metabolism - Phaethon lepturus (White-tailed tropicbird) (part 1 of 2)
KEGG pathway plet01212
Organism: Phaethon lepturus (White-tailed tropicbird) (Eukaryotes > Animals > Birds > other Neoaves)
Projected from a reference pathway through KEGG orthologs, so not all of it need apply to this organism.
Class: Pathway map

## Fatty acid biosynthesis, elongation (module M00083, complete in this genome)
1) Acetyl-[acyl-carrier protein] + Malonyl-[acyl-carrier protein] => Acetoacetyl-[acp]. Acetyl-[acyl-carrier protein] + Malonyl-[acyl-carrier protein] <=> Acetoacetyl-[acp] + CO2 + Acyl-carrier protein (R04355, EC 2.3.1.179, 2.3.1.85). Catalysed by fatty acid synthase, animal type: FASN (104616609); 3-oxoacyl-[acyl-carrier-protein] synthase II: OXSM (104627318).
2) Acetoacetyl-[acp] => (3R)-3-Hydroxybutanoyl-[acyl-carrier protein]. (3R)-3-Hydroxybutanoyl-[acyl-carrier protein] + NADP+ <=> Acetoacetyl-[acp] + NADPH + H+ (R04533, EC 2.3.1.85, 1.1.1.-). Catalysed by fatty acid synthase, animal type: FASN; carbonyl reductase 4 / 3-oxoacyl-[acyl-carrier protein] reductase beta subunit: CBR4 (104614951).
3) (3R)-3-Hydroxybutanoyl-[acyl-carrier protein] => But-2-enoyl-[acyl-carrier protein]. (3R)-3-Hydroxybutanoyl-[acyl-carrier protein] <=> But-2-enoyl-[acyl-carrier protein] + H2O (R04428, EC 2.3.1.85, 4.2.1.-). Catalysed by fatty acid synthase, animal type: FASN; 3-hydroxyacyl-thioester dehydratase, animal type: 104614862.
4) But-2-enoyl-[acyl-carrier protein] => Butyryl-[acp]. Butyryl-[acp] + NADP+ <=> But-2-enoyl-[acyl-carrier protein] + NADPH + H+ (R04430, EC 2.3.1.85, 1.3.1.-). Catalysed by fatty acid synthase, animal type: FASN; mitochondrial enoyl-[acyl-carrier protein] reductase / trans-2-enoyl-CoA reductase: MECR (104615200).
5) Butyryl-[acp] + Malonyl-[acyl-carrier protein] => 3-Oxohexanoyl-[acp]. Butyryl-[acp] + Malonyl-[acyl-carrier protein] <=> 3-Oxohexanoyl-[acp] + CO2 + Acyl-carrier protein (R04952, EC 2.3.1.179, 2.3.1.85). Catalysed by fatty acid synthase, animal type: FASN; 3-oxoacyl-[acyl-carrier-protein] synthase II: OXSM.
6) 3-Oxohexanoyl-[acp] => (3R)-3-Hydroxyhexanoyl-[acyl-carrier protein]. (3R)-3-Hydroxyhexanoyl-[acyl-carrier protein] + NADP+ <=> 3-Oxohexanoyl-[acp] + NADPH + H+ (R04953, EC 2.3.1.85, 1.1.1.-). Catalysed by fatty acid synthase, animal type: FASN; carbonyl reductase 4 / 3-oxoacyl-[acyl-carrier protein] reductase beta subunit: CBR4.
7) (3R)-3-Hydroxyhexanoyl-[acyl-carrier protein] => trans-Hex-2-enoyl-[acp]. (3R)-3-Hydroxyhexanoyl-[acyl-carrier protein] <=> trans-Hex-2-enoyl-[acp] + H2O (R04954, EC 2.3.1.85, 4.2.1.-). Catalysed by fatty acid synthase, animal type: FASN; 3-hydroxyacyl-thioester dehydratase, animal type: 104614862.
8) trans-Hex-2-enoyl-[acp] => Hexanoyl-[acp]. Hexanoyl-[acp] + NADP+ <=> trans-Hex-2-enoyl-[acp] + NADPH + H+ (R04956, EC 2.3.1.85, 1.3.1.-). Catalysed by fatty acid synthase, animal type: FASN; mitochondrial enoyl-[acyl-carrier protein] reductase / trans-2-enoyl-CoA reductase: MECR.
9) Hexanoyl-[acp] + Malonyl-[acyl-carrier protein] => 3-Oxooctanoyl-[acp]. Hexanoyl-[acp] + Malonyl-[acyl-carrier protein] <=> 3-Oxooctanoyl-[acp] + CO2 + Acyl-carrier protein (R04957, EC 2.3.1.179, 2.3.1.85). Catalysed by fatty acid synthase, animal type: FASN; 3-oxoacyl-[acyl-carrier-protein] synthase II: OXSM.
10) 3-Oxooctanoyl-[acp] => (3R)-3-Hydroxyoctanoyl-[acyl-carrier protein]. (3R)-3-Hydroxyoctanoyl-[acyl-carrier protein] + NADP+ <=> 3-Oxooctanoyl-[acp] + NADPH + H+ (R04536, EC 2.3.1.85, 1.1.1.-). Catalysed by fatty acid synthase, animal type: FASN; carbonyl reductase 4 / 3-oxoacyl-[acyl-carrier protein] reductase beta subunit: CBR4.
11) (3R)-3-Hydroxyoctanoyl-[acyl-carrier protein] => trans-Oct-2-enoyl-[acp]. (3R)-3-Hydroxyoctanoyl-[acyl-carrier protein] <=> trans-Oct-2-enoyl-[acp] + H2O (R04537, EC 2.3.1.85, 4.2.1.-). Catalysed by fatty acid synthase, animal type: FASN; 3-hydroxyacyl-thioester dehydratase, animal type: 104614862.
12) trans-Oct-2-enoyl-[acp] => Octanoyl-[acp]. Octanoyl-[acp] + NADP+ <=> trans-Oct-2-enoyl-[acp] + NADPH + H+ (R04959, EC 2.3.1.85, 1.3.1.-). Catalysed by fatty acid synthase, animal type: FASN; mitochondrial enoyl-[acyl-carrier protein] reductase / trans-2-enoyl-CoA reductase: MECR.
13) Octanoyl-[acp] + Malonyl-[acyl-carrier protein] => 3-Oxodecanoyl-[acp]. Octanoyl-[acp] + Malonyl-[acyl-carrier protein] <=> 3-Oxodecanoyl-[acp] + CO2 + Acyl-carrier protein (R04960, EC 2.3.1.179, 2.3.1.85). Catalysed by fatty acid synthase, animal type: FASN; 3-oxoacyl-[acyl-carrier-protein] synthase II: OXSM.
14) 3-Oxodecanoyl-[acp] => (3R)-3-Hydroxydecanoyl-[acyl-carrier protein]. (3R)-3-Hydroxydecanoyl-[acyl-carrier protein] + NADP+ <=> 3-Oxodecanoyl-[acp] + NADPH (R04534, EC 2.3.1.85, 1.1.1.-). Catalysed by fatty acid synthase, animal type: FASN; carbonyl reductase 4 / 3-oxoacyl-[acyl-carrier protein] reductase beta subunit: CBR4.
15) (3R)-3-Hydroxydecanoyl-[acyl-carrier protein] => trans-Dec-2-enoyl-[acp]. (3R)-3-Hydroxydecanoyl-[acyl-carrier protein] <=> trans-Dec-2-enoyl-[acp] + H2O (R04535, EC 2.3.1.85, 4.2.1.-). Catalysed by fatty acid synthase, animal type: FASN; 3-hydroxyacyl-thioester dehydratase, animal type: 104614862.
16) trans-Dec-2-enoyl-[acp] => Decanoyl-[acp]. Decanoyl-[acp] + NADP+ <=> trans-Dec-2-enoyl-[acp] + NADPH + H+ (R04962, EC 2.3.1.85, 1.3.1.-). Catalysed by fatty acid synthase, animal type: FASN; mitochondrial enoyl-[acyl-carrier protein] reductase / trans-2-enoyl-CoA reductase: MECR.
17) Decanoyl-[acp] + Malonyl-[acyl-carrier protein] => 3-Oxododecanoyl-[acp]. Decanoyl-[acp] + Malonyl-[acyl-carrier protein] <=> 3-Oxododecanoyl-[acp] + CO2 + Acyl-carrier protein (R04963, EC 2.3.1.179, 2.3.1.85). Catalysed by fatty acid synthase, animal type: FASN; 3-oxoacyl-[acyl-carrier-protein] synthase II: OXSM.
18) 3-Oxododecanoyl-[acp] => (3R)-3-Hydroxydodecanoyl-[acyl-carrier protein]. (3R)-3-Hydroxydodecanoyl-[acyl-carrier protein] + NADP+ <=> 3-Oxododecanoyl-[acp] + NADPH + H+ (R04964, EC 2.3.1.85, 1.1.1.-). Catalysed by fatty acid synthase, animal type: FASN; carbonyl reductase 4 / 3-oxoacyl-[acyl-carrier protein] reductase beta subunit: CBR4.
19) (3R)-3-Hydroxydodecanoyl-[acyl-carrier protein] => trans-Dodec-2-enoyl-[acp]. (3R)-3-Hydroxydodecanoyl-[acyl-carrier protein] <=> trans-Dodec-2-enoyl-[acp] + H2O (R04965, EC 2.3.1.85, 4.2.1.-). Catalysed by fatty acid synthase, animal type: FASN; 3-hydroxyacyl-thioester dehydratase, animal type: 104614862.
20) trans-Dodec-2-enoyl-[acp] => Dodecanoyl-[acyl-carrier protein]. Dodecanoyl-[acyl-carrier protein] + NADP+ <=> trans-Dodec-2-enoyl-[acp] + NADPH + H+ (R04725, EC 2.3.1.85, 1.3.1.-). Catalysed by fatty acid synthase, animal type: FASN; mitochondrial enoyl-[acyl-carrier protein] reductase / trans-2-enoyl-CoA reductase: MECR.
21) Dodecanoyl-[acyl-carrier protein] + Malonyl-[acyl-carrier protein] => 3-Oxotetradecanoyl-[acp]. Dodecanoyl-[acyl-carrier protein] + Malonyl-[acyl-carrier protein] <=> 3-Oxotetradecanoyl-[acp] + CO2 + Acyl-carrier protein (R04726, EC 2.3.1.179, 2.3.1.85). Catalysed by fatty acid synthase, animal type: FASN; 3-oxoacyl-[acyl-carrier-protein] synthase II: OXSM.
22) 3-Oxotetradecanoyl-[acp] => (3R)-3-Hydroxytetradecanoyl-[acyl-carrier protein]. (3R)-3-Hydroxytetradecanoyl-[acyl-carrier protein] + NADP+ <=> 3-Oxotetradecanoyl-[acp] + NADPH + H+ (R04566, EC 2.3.1.85, 1.1.1.-). Catalysed by fatty acid synthase, animal type: FASN; carbonyl reductase 4 / 3-oxoacyl-[acyl-carrier protein] reductase beta subunit: CBR4.
23) (3R)-3-Hydroxytetradecanoyl-[acyl-carrier protein] => trans-Tetradec-2-enoyl-[acp]. (3R)-3-Hydroxytetradecanoyl-[acyl-carrier protein] <=> trans-Tetradec-2-enoyl-[acp] + H2O (R04568, EC 2.3.1.85, 4.2.1.-). Catalysed by fatty acid synthase, animal type: FASN; 3-hydroxyacyl-thioester dehydratase, animal type: 104614862.
24) trans-Tetradec-2-enoyl-[acp] => Tetradecanoyl-[acp]. Tetradecanoyl-[acp] + NADP+ <=> trans-Tetradec-2-enoyl-[acp] + NADPH + H+ (R04967, EC 2.3.1.85, 1.3.1.-). Catalysed by fatty acid synthase, animal type: FASN; mitochondrial enoyl-[acyl-carrier protein] reductase / trans-2-enoyl-CoA reductase: MECR.
25) Tetradecanoyl-[acp] + Malonyl-[acyl-carrier protein] => 3-Oxohexadecanoyl-[acp]. Tetradecanoyl-[acp] + Malonyl-[acyl-carrier protein] <=> 3-Oxohexadecanoyl-[acp] + CO2 + Acyl-carrier protein (R04968, EC 2.3.1.179, 2.3.1.85). Catalysed by fatty acid synthase, animal type: FASN; 3-oxoacyl-[acyl-carrier-protein] synthase II: OXSM.
26) 3-Oxohexadecanoyl-[acp] => (3R)-3-Hydroxypalmitoyl-[acyl-carrier protein]. (3R)-3-Hydroxypalmitoyl-[acyl-carrier protein] + NADP+ <=> 3-Oxohexadecanoyl-[acp] + NADPH + H+ (R04543, EC 2.3.1.85, 1.1.1.-). Catalysed by fatty acid synthase, animal type: FASN; carbonyl reductase 4 / 3-oxoacyl-[acyl-carrier protein] reductase beta subunit: CBR4.
27) (3R)-3-Hydroxypalmitoyl-[acyl-carrier protein] => trans-Hexadec-2-enoyl-[acp]. (3R)-3-Hydroxypalmitoyl-[acyl-carrier protein] <=> trans-Hexadec-2-enoyl-[acp] + H2O (R04544, EC 2.3.1.85, 4.2.1.-). Catalysed by fatty acid synthase, animal type: FASN; 3-hydroxyacyl-thioester dehydratase, animal type: 104614862.
28) trans-Hexadec-2-enoyl-[acp] => Hexadecanoyl-[acp]. Hexadecanoyl-[acp] + NADP+ <=> trans-Hexadec-2-enoyl-[acp] + NADPH + H+ (R04970, EC 2.3.1.85, 1.3.1.-). Catalysed by fatty acid synthase, animal type: FASN; mitochondrial enoyl-[acyl-carrier protein] reductase / trans-2-enoyl-CoA reductase: MECR.

## beta-Oxidation (module M00087, complete in this genome)
1) Palmitoyl-CoA => trans-Hexadec-2-enoyl-CoA. Palmitoyl-CoA + FAD <=> trans-Hexadec-2-enoyl-CoA + FADH2 (R01279, EC 1.3.3.6, 1.3.8.7, 1.3.8.8). Catalysed by acyl-CoA oxidase: ACOX3 (104614160), 104623890; acyl-CoA dehydrogenase: 104615000, 104623289; long-chain-acyl-CoA dehydrogenase: ACADL (104614895).
2) trans-Hexadec-2-enoyl-CoA <=> (S)-3-Hydroxyhexadecanoyl-CoA. (S)-3-Hydroxyhexadecanoyl-CoA <=> trans-Hexadec-2-enoyl-CoA + H2O (R04738, EC 4.2.1.17). Catalysed by enoyl-CoA hydratase / 3-hydroxyacyl-CoA dehydrogenase / 3,2-trans-enoyl-CoA isomerase: EHHADH (104621252); enoyl-CoA hydratase / long-chain 3-hydroxyacyl-CoA dehydrogenase: HADHA (104614692).
3) (S)-3-Hydroxyhexadecanoyl-CoA <=> 3-Oxopalmitoyl-CoA. (S)-3-Hydroxyhexadecanoyl-CoA + NAD+ <=> 3-Oxopalmitoyl-CoA + NADH + H+ (R04737, EC 1.1.1.211, 1.1.1.35). Catalysed by 3-hydroxyacyl-CoA dehydrogenase: HADH (104614809); enoyl-CoA hydratase / 3-hydroxyacyl-CoA dehydrogenase / 3,2-trans-enoyl-CoA isomerase: EHHADH; enoyl-CoA hydratase / long-chain 3-hydroxyacyl-CoA dehydrogenase: HADHA.
4) 3-Oxopalmitoyl-CoA <=> Tetradecanoyl-CoA + Acetyl-CoA. Tetradecanoyl-CoA + Acetyl-CoA <=> CoA + 3-Oxopalmitoyl-CoA (R03991, EC 2.3.1.16). Catalysed by acetyl-CoA acyltransferase 2: ACAA2 (104627658); acetyl-CoA acyltransferase: HADHB (104618669); acetyl-CoA acyltransferase 1: ACAA1 (104614408).
5) Tetradecanoyl-CoA => trans-Tetradec-2-enoyl-CoA. Tetradecanoyl-CoA + FAD <=> trans-Tetradec-2-enoyl-CoA + FADH2 (R03990, EC 1.3.3.6, 1.3.8.7, 1.3.8.8). Catalysed by acyl-CoA oxidase: ACOX3, 104623890; acyl-CoA dehydrogenase: 104615000, 104623289; long-chain-acyl-CoA dehydrogenase: ACADL.
6) trans-Tetradec-2-enoyl-CoA <=> (S)-3-Hydroxytetradecanoyl-CoA. (S)-3-Hydroxytetradecanoyl-CoA <=> trans-Tetradec-2-enoyl-CoA + H2O (R04740, EC 4.2.1.17). Catalysed by enoyl-CoA hydratase / 3-hydroxyacyl-CoA dehydrogenase / 3,2-trans-enoyl-CoA isomerase: EHHADH; enoyl-CoA hydratase / long-chain 3-hydroxyacyl-CoA dehydrogenase: HADHA.
7) (S)-3-Hydroxytetradecanoyl-CoA <=> 3-Oxotetradecanoyl-CoA. (S)-3-Hydroxytetradecanoyl-CoA + NAD+ <=> 3-Oxotetradecanoyl-CoA + NADH (R04739, EC 1.1.1.211, 1.1.1.35). Catalysed by 3-hydroxyacyl-CoA dehydrogenase: HADH; enoyl-CoA hydratase / 3-hydroxyacyl-CoA dehydrogenase / 3,2-trans-enoyl-CoA isomerase: EHHADH; enoyl-CoA hydratase / long-chain 3-hydroxyacyl-CoA dehydrogenase: HADHA.
8) 3-Oxotetradecanoyl-CoA <=> Lauroyl-CoA + Acetyl-CoA. Lauroyl-CoA + Acetyl-CoA <=> CoA + 3-Oxotetradecanoyl-CoA (R03858, EC 2.3.1.16). Catalysed by acetyl-CoA acyltransferase 2: ACAA2; acetyl-CoA acyltransferase: HADHB; acetyl-CoA acyltransferase 1: ACAA1.
9) Lauroyl-CoA => 2-trans-Dodecenoyl-CoA. Lauroyl-CoA + FAD <=> 2-trans-Dodecenoyl-CoA + FADH2 (R03857, EC 1.3.3.6, 1.3.8.7, 1.3.8.8). Catalysed by acyl-CoA oxidase: ACOX3, 104623890; acyl-CoA dehydrogenase: 104615000, 104623289; long-chain-acyl-CoA dehydrogenase: ACADL.
10) 2-trans-Dodecenoyl-CoA <=> (S)-3-Hydroxydodecanoyl-CoA. (S)-3-Hydroxydodecanoyl-CoA <=> 2-trans-Dodecenoyl-CoA + H2O (R04170, EC 4.2.1.17). Catalysed by enoyl-CoA hydratase / 3-hydroxyacyl-CoA dehydrogenase / 3,2-trans-enoyl-CoA isomerase: EHHADH; enoyl-CoA hydratase / long-chain 3-hydroxyacyl-CoA dehydrogenase: HADHA.
11) (S)-3-Hydroxydodecanoyl-CoA <=> 3-Oxododecanoyl-CoA. (S)-3-Hydroxydodecanoyl-CoA + NAD+ <=> 3-Oxododecanoyl-CoA + NADH + H+ (R04741, EC 1.1.1.211, 1.1.1.35). Catalysed by 3-hydroxyacyl-CoA dehydrogenase: HADH; enoyl-CoA hydratase / 3-hydroxyacyl-CoA dehydrogenase / 3,2-trans-enoyl-CoA isomerase: EHHADH; enoyl-CoA hydratase / long-chain 3-hydroxyacyl-CoA dehydrogenase: HADHA.
12) 3-Oxododecanoyl-CoA <=> Decanoyl-CoA + Acetyl-CoA. Decanoyl-CoA + Acetyl-CoA <=> CoA + 3-Oxododecanoyl-CoA (R04742, EC 2.3.1.16). Catalysed by acetyl-CoA acyltransferase 2: ACAA2; acetyl-CoA acyltransferase: HADHB; acetyl-CoA acyltransferase 1: ACAA1.
13) Decanoyl-CoA => trans-Dec-2-enoyl-CoA. Decanoyl-CoA + FAD <=> trans-Dec-2-enoyl-CoA + FADH2 (R04754, EC 1.3.3.6, 1.3.8.7, 1.3.8.8). Catalysed by acyl-CoA oxidase: ACOX3, 104623890; acyl-CoA dehydrogenase: 104615000, 104623289; long-chain-acyl-CoA dehydrogenase: ACADL.
14) trans-Dec-2-enoyl-CoA <=> (S)-Hydroxydecanoyl-CoA. (S)-Hydroxydecanoyl-CoA <=> trans-Dec-2-enoyl-CoA + H2O (R04744, EC 4.2.1.17). Catalysed by enoyl-CoA hydratase / 3-hydroxyacyl-CoA dehydrogenase / 3,2-trans-enoyl-CoA isomerase: EHHADH; enoyl-CoA hydratase / long-chain 3-hydroxyacyl-CoA dehydrogenase: HADHA.
15) (S)-Hydroxydecanoyl-CoA <=> 3-Oxodecanoyl-CoA. (S)-Hydroxydecanoyl-CoA + NAD+ <=> 3-Oxodecanoyl-CoA + NADH + H+ (R04743, EC 1.1.1.211, 1.1.1.35). Catalysed by 3-hydroxyacyl-CoA dehydrogenase: HADH; enoyl-CoA hydratase / 3-hydroxyacyl-CoA dehydrogenase / 3,2-trans-enoyl-CoA isomerase: EHHADH; enoyl-CoA hydratase / long-chain 3-hydroxyacyl-CoA dehydrogenase: HADHA.
16) 3-Oxodecanoyl-CoA <=> Octanoyl-CoA + Acetyl-CoA. Octanoyl-CoA + Acetyl-CoA <=> CoA + 3-Oxodecanoyl-CoA (R03778, EC 2.3.1.16). Catalysed by acetyl-CoA acyltransferase 2: ACAA2; acetyl-CoA acyltransferase: HADHB; acetyl-CoA acyltransferase 1: ACAA1.
17) Octanoyl-CoA => trans-Oct-2-enoyl-CoA. Octanoyl-CoA + FAD <=> trans-Oct-2-enoyl-CoA + FADH2 (R03777, EC 1.3.3.6, 1.3.8.7, 1.3.8.8). Catalysed by acyl-CoA oxidase: ACOX3, 104623890; acyl-CoA dehydrogenase: 104615000, 104623289; long-chain-acyl-CoA dehydrogenase: ACADL.
18) trans-Oct-2-enoyl-CoA <=> (S)-3-Hydroxyoctanoyl-CoA. (S)-3-Hydroxyoctanoyl-CoA <=> trans-Oct-2-enoyl-CoA + H2O (R04746, EC 4.2.1.17). Catalysed by enoyl-CoA hydratase / 3-hydroxyacyl-CoA dehydrogenase / 3,2-trans-enoyl-CoA isomerase: EHHADH; enoyl-CoA hydratase / long-chain 3-hydroxyacyl-CoA dehydrogenase: HADHA.
19) (S)-3-Hydroxyoctanoyl-CoA <=> 3-Oxooctanoyl-CoA. (S)-3-Hydroxyoctanoyl-CoA + NAD+ <=> 3-Oxooctanoyl-CoA + NADH + H+ (R04745, EC 1.1.1.211, 1.1.1.35). Catalysed by 3-hydroxyacyl-CoA dehydrogenase: HADH; enoyl-CoA hydratase / 3-hydroxyacyl-CoA dehydrogenase / 3,2-trans-enoyl-CoA isomerase: EHHADH; enoyl-CoA hydratase / long-chain 3-hydroxyacyl-CoA dehydrogenase: HADHA.
20) 3-Oxooctanoyl-CoA <=> Hexanoyl-CoA + Acetyl-CoA. Hexanoyl-CoA + Acetyl-CoA <=> CoA + 3-Oxooctanoyl-CoA (R04747, EC 2.3.1.16). Catalysed by acetyl-CoA acyltransferase 2: ACAA2; acetyl-CoA acyltransferase: HADHB; acetyl-CoA acyltransferase 1: ACAA1.
21) Hexanoyl-CoA => trans-Hex-2-enoyl-CoA. Hexanoyl-CoA + FAD <=> trans-Hex-2-enoyl-CoA + FADH2 (R04751, EC 1.3.3.6, 1.3.8.1, 1.3.8.5, 1.3.8.7, 1.3.8.8). Catalysed by acyl-CoA oxidase: ACOX3, 104623890; butyryl-CoA dehydrogenase: ACADS (104622223); acyl-CoA dehydrogenase: 104615000, 104623289; long-chain-acyl-CoA dehydrogenase: ACADL; short-chain 2-methylacyl-CoA dehydrogenase: ACADSB (104628470).
22) trans-Hex-2-enoyl-CoA <=> (S)-Hydroxyhexanoyl-CoA. (S)-Hydroxyhexanoyl-CoA <=> trans-Hex-2-enoyl-CoA + H2O (R04749, EC 4.2.1.17). Catalysed by enoyl-CoA hydratase / 3-hydroxyacyl-CoA dehydrogenase / 3,2-trans-enoyl-CoA isomerase: EHHADH; enoyl-CoA hydratase / long-chain 3-hydroxyacyl-CoA dehydrogenase: HADHA.
23) (S)-Hydroxyhexanoyl-CoA <=> 3-Oxohexanoyl-CoA. (S)-Hydroxyhexanoyl-CoA + NAD+ <=> 3-Oxohexanoyl-CoA + NADH + H+ (R04748, EC 1.1.1.211, 1.1.1.35). Catalysed by 3-hydroxyacyl-CoA dehydrogenase: HADH; enoyl-CoA hydratase / 3-hydroxyacyl-CoA dehydrogenase / 3,2-trans-enoyl-CoA isomerase: EHHADH; enoyl-CoA hydratase / long-chain 3-hydroxyacyl-CoA dehydrogenase: HADHA.
